UDP-N-acetyl-D-glucosamine biosynthesis II in an organism or community that the file does not name
Subsystem of Generated by homology with MetaCyc database (JunGeng/Microbiota-D3), a genome-scale metabolic model of an organism or community that the file does not name. It holds 3 reactions and 6 genes.

1. glucokinase;alpha-D-glucopyranose 6-kinase;ATP:D-glucose 6-phosphotransferase;hexokinase, EC 2.7.1.1, 2.7.1.2
   ATP + D-Glucose => ADP + D-glucose-6-phosphate + H+  (system)
   Genes: YP_007822653.1 or YP_007823101.1 or YP_007824184.1
   Rhea 17825; KEGG R01786, R00299

2. phosphohexose isomerase;phosphoglucose isomerase;glucose-6-phosphate isomerase;Glucose-6-phosphate isomerase;glucose 6-phosphate isomerase, EC 5.3.1.9
   D-glucose-6-phosphate <=> beta-D-fructofuranose 6-phosphate  (system)
   Genes: YP_007823092.1
   Rhea 11819; KEGG R00771

3. glutamine:fructose-6-phosphate amidotransferase;D-glucosamine-6-phosphate synthase;glutaminemdashfructose-6-phosphate transaminase;glucosamine:fructose-6-phosphate aminotransferase;L-glutaminemdashD-fructose-6-phosphate aminotransferase;glucosamine-fructose-6-phosphate aminotransferase, EC 2.6.1.16
   beta-D-fructofuranose 6-phosphate + L-glutamine <=> D-Glucosamine phosphate + L-glutamate  (system)
   Genes: YP_007822489.1 or YP_007824761.1
   Rhea 13237; KEGG R00768